A KEGG organism pathway
Organism: Streptococcus ilei I-P16 (Prokaryotes > Bacteria > Bacilli > Streptococcus)
Derived from the reference map by orthology, which does not show that the pathway is active here.

Reaction sequence 1 (genes listed for only part of it)
1. IMP => Xanthosine 5'-phosphate. IMP + NAD+ + H2O <=> Xanthosine 5'-phosphate + NADH + H+ (R01130, EC 1.1.1.205). Catalysed by IMP dehydrogenase: N597_09075.
2. Xanthosine 5'-phosphate => GMP. ATP + Xanthosine 5'-phosphate + Ammonia <=> AMP + Diphosphate + GMP (R01230, EC 6.3.5.2). Catalysed by GMP synthase (glutamine-hydrolysing): N597_04200. Alternatively: ATP + Xanthosine 5'-phosphate + L-Glutamine + H2O <=> AMP + Diphosphate + GMP + L-Glutamate (R01231, EC 6.3.5.2). Catalysed by GMP synthase (glutamine-hydrolysing): N597_04200.
3. GMP <=> GDP. ATP + GMP <=> ADP + GDP (R00332, EC 2.7.4.8). Catalysed by guanylate kinase: N597_01600.
4. GDP <=> GTP. Reaction R00330. No gene is listed for this step.

Reaction sequence 2 (genes listed for only part of it)
1. ADP => dADP. dADP + Thioredoxin disulfide + H2O <=> Thioredoxin + ADP (R02017, EC 1.17.4.1). Catalysed by ribonucleoside-diphosphate reductase alpha chain: N597_02720; ribonucleoside-diphosphate reductase beta chain: N597_02715.
2. dADP <=> dATP. Reaction R01137. No gene is listed for this step.
3. New starting compound: GDP => dGDP. dGDP + Thioredoxin disulfide + H2O <=> GDP + Thioredoxin (R02019, EC 1.17.4.1). Catalysed by ribonucleoside-diphosphate reductase alpha chain: N597_02720; ribonucleoside-diphosphate reductase beta chain: N597_02715.
4. dGDP <=> dGTP. Reaction R01857. No gene is listed for this step.
5. New starting compound: CDP => dCDP. dCDP + Thioredoxin disulfide + H2O <=> Thioredoxin + CDP (R02024, EC 1.17.4.1). Catalysed by ribonucleoside-diphosphate reductase alpha chain: N597_02720; ribonucleoside-diphosphate reductase beta chain: N597_02715.
6. dCDP <=> dCTP. Reaction R02326. No gene is listed for this step.
7. New starting compound: UDP <=> dUDP. dUDP + Thioredoxin disulfide + H2O <=> Thioredoxin + UDP (R02018, EC 1.17.4.1). Catalysed by ribonucleoside-diphosphate reductase alpha chain: N597_02720; ribonucleoside-diphosphate reductase beta chain: N597_02715.
8. dUDP <=> dUTP. Reaction R02331. No gene is listed for this step.

Reaction sequence 3 (genes listed for only part of it)
1. UDP <=> dUDP. Reaction R02018 (N597_02720, N597_02715), as in step 7 of reaction sequence 2.
2. dUDP <=> dUTP. Reaction R02331. No gene is listed for this step.
3. dUTP => dUMP. dUTP + H2O <=> dUMP + Diphosphate (R02100, EC 3.6.1.23). Catalysed by dUTP diphosphatase: N597_08355.
4. dUMP => dTMP. dUMP + 5,10-Methylenetetrahydrofolate <=> Dihydrofolate + dTMP (R02101, EC 2.1.1.45). Catalysed by thymidylate synthase: N597_04505.
5. dTMP => dTDP. ATP + dTMP <=> ADP + dTDP (R02094, EC 2.7.4.9). Catalysed by dTMP kinase: N597_06605.
6. dTDP <=> dTTP. Reaction R02093. No gene is listed for this step.

Reaction sequence 4 (genes listed for only part of it)
1. IMP => N6-(1,2-Dicarboxyethyl)-AMP. GTP + IMP + L-Aspartate <=> GDP + Orthophosphate + N6-(1,2-Dicarboxyethyl)-AMP (R01135, EC 6.3.4.4). Catalysed by adenylosuccinate synthase: N597_08490.
2. N6-(1,2-Dicarboxyethyl)-AMP => AMP. N6-(1,2-Dicarboxyethyl)-AMP <=> Fumarate + AMP (R01083, EC 4.3.2.2). Catalysed by adenylosuccinate lyase: N597_09445.
3. AMP <=> ADP. ATP + AMP <=> 2 ADP (R00127, EC 2.7.4.3). Catalysed by adenylate kinase: N597_09925.
4. ADP <=> ATP. Reaction R00331. No gene is listed for this step.

Further reactions
- Adenosine => Inosine. Adenosine + H2O <=> Inosine + Ammonia (R01560, EC 3.5.4.4). Catalysed by adenosine deaminase: N597_03415.
- Inosine <=> Hypoxanthine. Inosine + Orthophosphate <=> Hypoxanthine + alpha-D-Ribose 1-phosphate (R01863, EC 2.4.2.1). Catalysed by purine-nucleoside phosphorylase: N597_03715; purine-nucleoside phosphorylase: N597_03725.
- UMP <=> UDP. ATP + UMP <=> ADP + UDP (R00158, EC 2.7.4.22). Catalysed by uridylate kinase: pyrH (N597_06505).
- Guanosine <=> Guanine. Guanosine + Orthophosphate <=> Guanine + alpha-D-Ribose 1-phosphate (R02147, EC 2.4.2.1). Catalysed by purine-nucleoside phosphorylase: N597_03715; purine-nucleoside phosphorylase: N597_03725.
- Adenine <=> AMP. AMP + Diphosphate <=> Adenine + 5-Phospho-alpha-D-ribose 1-diphosphate (R00190, EC 2.4.2.7). Catalysed by adenine phosphoribosyltransferase: N597_03400.
- Hypoxanthine => IMP. IMP + Diphosphate <=> Hypoxanthine + 5-Phospho-alpha-D-ribose 1-diphosphate (R01132, EC 2.4.2.8). Catalysed by hypoxanthine phosphoribosyltransferase: N597_09200.
- GMP => IMP. IMP + Ammonia + NADP+ <=> GMP + NADPH + H+ (R01134, EC 1.7.1.7). Catalysed by GMP reductase: N597_04355.
- Deoxyguanosine <=> Guanine. Deoxyguanosine + Orthophosphate <=> Guanine + 2-Deoxy-D-ribose 1-phosphate (R01969, EC 2.4.2.1). Catalysed by purine-nucleoside phosphorylase: N597_03715; purine-nucleoside phosphorylase: N597_03725.
- Guanine => GMP. GMP + Diphosphate <=> Guanine + 5-Phospho-alpha-D-ribose 1-diphosphate (R01229, EC 2.4.2.22, 2.4.2.8). Catalysed by hypoxanthine phosphoribosyltransferase: N597_09200; xanthine phosphoribosyltransferase: N597_04350.
- dGMP <=> dGDP. ATP + dGMP <=> ADP + dGDP (R02090, EC 2.7.4.8). Catalysed by guanylate kinase: N597_01600.
- Uracil => UMP. UMP + Diphosphate <=> Uracil + 5-Phospho-alpha-D-ribose 1-diphosphate (R00966, EC 2.4.2.9). Catalysed by uracil phosphoribosyltransferase: N597_06655; pyrimidine operon attenuation protein / uracil phosphoribosyltransferase: N597_04665.
- UMP => Uridine. UMP + H2O <=> Uridine + Orthophosphate (R00963, EC 3.1.3.-). Catalysed by pyrimidine 5'-nucleotidase: N597_04610.
- Uridine => UMP. ATP + Uridine <=> ADP + UMP (R00964, EC 2.7.1.48). Catalysed by uridine kinase: N597_03150.
- Uridine => UMP. GTP + Uridine <=> GDP + UMP (R00968, EC 2.7.1.48). Catalysed by uridine kinase: N597_03150.
- Uridine <=> Uracil. Uridine + Orthophosphate <=> Uracil + alpha-D-Ribose 1-phosphate (R01876, EC 2.4.2.2). Catalysed by pyrimidine-nucleoside phosphorylase: deoA (N597_05730).
- CMP => Cytidine. CMP + H2O <=> Cytidine + Orthophosphate (R00511, EC 3.1.3.-). Catalysed by pyrimidine 5'-nucleotidase: N597_04610.
- Cytidine => CMP. ATP + Cytidine <=> ADP + CMP (R00513, EC 2.7.1.48). Catalysed by uridine kinase: N597_03150.
- CMP <=> CDP. ATP + CMP <=> ADP + CDP (R00512, EC 2.7.4.25). Catalysed by CMP/dCMP kinase: N597_05515.
- Cytidine => CMP. GTP + Cytidine <=> GDP + CMP (R00517, EC 2.7.1.48). Catalysed by uridine kinase: N597_03150.
- Cytidine => Uridine. Cytidine + H2O <=> Uridine + Ammonia (R01878, EC 3.5.4.5). Catalysed by cytidine deaminase: N597_01775, N597_05720.
- Cytidine <=> Cytosine. Cytidine + Orthophosphate <=> Cytosine + alpha-D-Ribose 1-phosphate (R02296, EC 2.4.2.2). Catalysed by pyrimidine-nucleoside phosphorylase: deoA.
- dCMP => dUMP. dCMP + H2O <=> dUMP + Ammonia (R01663, EC 3.5.4.12). Catalysed by dCMP deaminase: N597_05495.
- dUMP => dUDP. ATP + dUMP <=> ADP + dUDP (R02098, EC 2.7.4.9). Catalysed by dTMP kinase: N597_06605.
- dUMP => Deoxyuridine. dUMP + H2O <=> Deoxyuridine + Orthophosphate (R02102, EC 3.1.3.-). Catalysed by pyrimidine 5'-nucleotidase: N597_04610.
- Deoxyuridine => dUMP. ATP + Deoxyuridine <=> ADP + dUMP (R02099, EC 2.7.1.21). Catalysed by thymidine kinase: N597_04330.
- dCMP => Deoxycytidine. dCMP + H2O <=> Deoxycytidine + Orthophosphate (R01664, EC 3.1.3.-). Catalysed by pyrimidine 5'-nucleotidase: N597_04610.
- dCMP <=> dCDP. ATP + dCMP <=> ADP + dCDP (R01665, EC 2.7.4.25). Catalysed by CMP/dCMP kinase: N597_05515.
- Deoxycytidine => Deoxyuridine. Deoxycytidine + H2O <=> Deoxyuridine + Ammonia (R02485, EC 3.5.4.5). Catalysed by cytidine deaminase: N597_01775, N597_05720.
- dTMP => Thymidine. dTMP + H2O <=> Thymidine + Orthophosphate (R01569, EC 3.1.3.-). Catalysed by pyrimidine 5'-nucleotidase: N597_04610.
- Thymidine => dTMP. ATP + Thymidine <=> ADP + dTMP (R01567, EC 2.7.1.21). Catalysed by thymidine kinase: N597_04330.
- Thymidine <=> Thymine. Thymidine + Orthophosphate <=> Thymine + 2-Deoxy-D-ribose 1-phosphate (R01570, EC 2.4.2.2). Catalysed by pyrimidine-nucleoside phosphorylase: deoA.
- Adenosine <=> Adenine. Adenosine + Orthophosphate <=> Adenine + alpha-D-Ribose 1-phosphate (R01561, EC 2.4.2.1). Catalysed by purine-nucleoside phosphorylase: N597_03715; purine-nucleoside phosphorylase: N597_03725.
- Xanthine => Xanthosine 5'-phosphate. Xanthosine 5'-phosphate + Diphosphate <=> Xanthine + 5-Phospho-alpha-D-ribose 1-diphosphate (R02142, EC 2.4.2.22, 2.4.2.8). Catalysed by hypoxanthine phosphoribosyltransferase: N597_09200; xanthine phosphoribosyltransferase: N597_04350.
- Xanthosine <=> Xanthine. Xanthosine + Orthophosphate <=> Xanthine + alpha-D-Ribose 1-phosphate (R02297, EC 2.4.2.1). Catalysed by purine-nucleoside phosphorylase: N597_03715; purine-nucleoside phosphorylase: N597_03725.
- ATP => dATP. ATP + Formate <=> dATP + CO2 + H2O (R11634, EC 1.1.98.6). Catalysed by ribonucleoside-triphosphate reductase (formate): N597_09745.
- GTP => dGTP. GTP + Formate <=> dGTP + CO2 + H2O (R11633, EC 1.1.98.6). Catalysed by ribonucleoside-triphosphate reductase (formate): N597_09745.
- UTP => dUTP. UTP + Formate <=> dUTP + CO2 + H2O (R11635, EC 1.1.98.6). Catalysed by ribonucleoside-triphosphate reductase (formate): N597_09745.
- CTP => dCTP. CTP + Formate <=> dCTP + CO2 + H2O (R11636, EC 1.1.98.6). Catalysed by ribonucleoside-triphosphate reductase (formate): N597_09745.
- XTP => Xanthosine 5'-phosphate. XTP + H2O <=> Xanthosine 5'-phosphate + Diphosphate (R02720, EC 3.6.1.66). Catalysed by XTP/dITP diphosphohydrolase: N597_06840.
- dITP => 2'-Deoxyinosine 5'-phosphate. dITP + H2O <=> 2'-Deoxyinosine 5'-phosphate + Diphosphate (R03531, EC 3.6.1.66). Catalysed by XTP/dITP diphosphohydrolase: N597_06840.
- Deoxyinosine <=> Hypoxanthine. Deoxyinosine + Orthophosphate <=> Hypoxanthine + 2-Deoxy-D-ribose 1-phosphate (R02748, EC 2.4.2.1). Catalysed by purine-nucleoside phosphorylase: N597_03715; purine-nucleoside phosphorylase: N597_03725.
- dAMP <=> dADP. ATP + dAMP <=> ADP + dADP (R01547, EC 2.7.4.3). Catalysed by adenylate kinase: N597_09925.
- Deoxyadenosine => Deoxyinosine. Deoxyadenosine + H2O <=> Deoxyinosine + Ammonia (R02556, EC 3.5.4.4). Catalysed by adenosine deaminase: N597_03415.
- Deoxyadenosine <=> Adenine. Deoxyadenosine + Orthophosphate <=> Adenine + 2-Deoxy-D-ribose 1-phosphate (R02557, EC 2.4.2.1). Catalysed by purine-nucleoside phosphorylase: N597_03715; purine-nucleoside phosphorylase: N597_03725.

Name of this pathway: Nucleotide metabolism - Streptococcus ilei I-P16
KEGG pathway sip01232
Class: Pathway map
